712124.0 (lanl/friendlyNets): Riboflavin metabolism
Organism: Actinomyces sp. oral taxon 448
10 reactions and 5 genes.
The model file names no subsystems; reactions are grouped by the subsystem or pathway that their identifiers have in BiGG, VMH, KEGG or MetaCyc, so a group may be only a fragment of its pathway.

reaction | equation | compartment | EC | gene rule | PMID
rxn05040_c0: D-ribulose 5-phosphate formate-lyase (L-3,4-dihydroxybutan-2-one 4-phosphate-forming) | D-Ribulose5-phosphate → Formate + 3-4-dihydroxy-2-butanone4-phosphate + H+ | cytosol | 4.1.99.12 | EGQ73817.1 | -
rxn03080_c0: 5-amino-6-(D-ribitylamino)uracil butanedionetransferase | 4--1-D-Ribitylamino-5-aminouracil + 3-4-dihydroxy-2-butanone4-phosphate → 6-7-Dimethyl-8--1-D-ribityllumazine + 2 H2O + Phosphate + H+ | cytosol | 2.5.1.78 | EGQ73816.1 | -
rxn00048_c0: 6,7-Dimethyl-8-(1-D-ribityl)lumazine:6,7-dimethyl-8-(1-D-ribityl)lumazine 2,3-butanediyltransferase | H+ + 2 6-7-Dimethyl-8--1-D-ribityllumazine → Riboflavin + 4--1-D-Ribitylamino-5-aminouracil | cytosol | 2.5.1.9 | EGQ73818.1 | -
rxn00392_c0: ATP:riboflavin 5'-phosphotransferase | Riboflavin + ATP → FMN + ADP + H+ | cytosol | 2.7.1.26 | EGQ73955.1 | -
rxn00122_c0: ATP:FMN adenylyltransferase | ATP + FMN → PPi + FAD | cytosol | 2.7.7.2 | EGQ73955.1 | -
rxn00300_c0: GTP 7,8-8,9-dihydrolase (diphosphate-forming) | 3 H2O + GTP → 2,5-Diamino-6-(5'-phosphoribosylamino)-4-pyrimidineone + PPi + Formate + 3 H+ | cytosol | 3.5.4.25 | EGQ73817.1 | -
rxn02475_c0: 2,5-Diamino-6-hydroxy-4-(5-phosphoribosylamino)-pyrimidine 2-aminohydrolase | H2O + H+ + 2,5-Diamino-6-(5'-phosphoribosylamino)-4-pyrimidineone → 5-Amino-6--5-phosphoribosylaminouracil + NH3 | cytosol | 3.5.4.26 | EGQ73819.1 | -
rxn02474_c0: 5-amino-6-(5-phosphoribitylamino)uracil:NADP+ 1'-oxidoreductase | 5-Amino-6--5-phosphoribitylaminouracil + NADP ⇌ NADPH + H+ + 5-Amino-6--5-phosphoribosylaminouracil | cytosol | 1.1.1.193 | EGQ73819.1 | -
rxn10504_c0: 2,5-diamino-6-(5-phospho-D-ribitylamino)pyrimidin-4(3H)-one:NAD+ 1'-oxidoreductase | NADH + H+ + 2,5-Diamino-6-(5'-phosphoribosylamino)-4-pyrimidineone → NAD + 2,5-diamino-6-ribitylamino-4(3H)-pyrimidinone 5'-phosphate | cytosol | 1.1.1.302 | - | -
rxn10506_c0: 2,5-diamino-6-ribitylamino-4(3H)-pyrimidinone 5'-phosphate deaminase | 2,5-diamino-6-ribitylamino-4(3H)-pyrimidinone 5'-phosphate + H2O + H+ → NH3 + 5-Amino-6--5-phosphoribitylaminouracil | cytosol | 3.5.4.- | EGQ73819.1 | -

Genes: EGQ73817.1, EGQ73955.1, EGQ73816.1, EGQ73818.1, EGQ73819.1